# Fanconi anemia pathway - Canis lupus dingo (dingo)
KEGG pathway clud03460
Organism: Canis lupus dingo (dingo) (Eukaryotes > Animals > Mammals > Carnivora)
The steps and any description are KEGG's general ones. This genome's genes are matched to them by orthology.
Class: Genetic Information Processing > Replication and repair

The Fanconi anemia pathway is required for the efficient repair of damaged DNA, especially interstrand cross-links (ICLs). DNA ICL is directly recognized by FANCM and associated proteins, that recruit the FA core complex. The FA core complex monoubiquitinates FANCD2 and FANCI. The monoubiquitinated FANCD2/FANCI becomes an active form and interacts with a series of DNA repair proteins and facilitates downstream repair pathways. Fanconi anemia is caused by mutations in one of at least 13 FA genes and is characterized by congenital growth abnormalities, bone marrow failure and cancer predisposition.

## Interactions and regulation (reference wiring, genes placed by orthology)
* The complex of ATRIP + ATR phosphorylates FANCM, FANCA, FANCG and FANCI.
* FANCM binds FAAP24 and CENPS/CENPX.
* FAAP24 binds TELO2.
* TELO2 activates ATR.
* ATR phosphorylates BRCA1.
* The complex of USP1 + WDR48 inhibits FANCL.
* The complex of FANCM + FANCG + FANCL + FAAP100 + FANCA + FANCB + UBE2T + CENPS/CENPX + FANCC + FAAP24 + HES1 + FANCE + FANCF ubiquitinates FANCI and FANCD2.
* FANCD2 activates BRCA2 and FAN1.
* BRCA2 activates RAD51.
* FAN1 activates the complex of MLH1 + PMS2.
* The complex of BLM + RMI1 + RMI2 + TOP3A/TOP3B binds FANCM and RPA1 group (RPA1, RPA2, RPA3, 112659604 [RPA3]).
* BRIP1 binds the complex of PALB2 + BRCA2.
* BRIP1 activates the complex of MLH1 + PMS2.
* The complex of PALB2 + BRCA2 activates RAD51C.

## Genes
* REV3L (112658583): DNA polymerase zeta catalytic subunit isoform X1 [K02350; EC 2.7.7.7]
* TOP3A (112647261): DNA topoisomerase 3-alpha isoform X1 [K03165; EC 5.6.2.1]
* TOP3B (112677033): DNA topoisomerase 3-beta-1 isoform X1 [K03165; EC 5.6.2.1]
* POLH (112642708): DNA polymerase eta isoform X4 [K03509; EC 2.7.7.7]
* POLI (112644095): DNA polymerase iota isoform X2 [K03510; EC 2.7.7.7]
* POLK (112653354): DNA polymerase kappa isoform X1 [K03511; EC 2.7.7.7]
* REV1 (112670380): DNA repair protein REV1 isoform X2 [K03515; EC 2.7.7.-]
* RAD51 (112676110): DNA repair protein RAD51 homolog 1 [K04482]
* HES1 (112678687): transcription factor HES-1 [K06054]
* ATR (112660963): serine/threonine-protein kinase ATR isoform X1 [K06640; EC 2.7.11.1]
* RPA1 (112677564): replication protein A 70 kDa DNA-binding subunit [K07466]
* MLH1 (112668776): DNA mismatch repair protein Mlh1 isoform X1 [K08734]
* BRCA2 (112669432): breast cancer type 2 susceptibility protein isoform X1 [K08775]
* MUS81 (112659512): crossover junction endonuclease MUS81 isoform X2 [K08991; EC 3.1.22.-]
* SLX4 (112640450): structure-specific endonuclease subunit SLX4 isoform X1 [K10484]
* BRCA1 (112655359): breast cancer type 1 susceptibility protein isoform X1 [K10605; EC 2.3.2.27]
* FANCL (112672679): E3 ubiquitin-protein ligase FANCL isoform X1 [K10606; EC 2.3.2.27]
* RPA2 (112660020): replication protein A 32 kDa subunit [K10739]
* 112659604: replication protein A 14 kDa subunit-like [K10740]
* RPA3 (112674858): replication protein A 14 kDa subunit [K10740]
* ERCC4 (112640354): DNA repair endonuclease XPF isoform X1 [K10848; EC 3.1.-.-]
* ERCC1 (112645302): DNA excision repair protein ERCC-1 isoform X1 [K10849]
* PMS2 (112646321): mismatch repair endonuclease PMS2 isoform X1 [K10858]
* RAD51C (112655588): DNA repair protein RAD51 homolog 3 isoform X1 [K10870]
* EME1 (112654980): crossover junction endonuclease EME1 isoform X1 [K10882; EC 3.1.22.-]
* EME2 (112679145): LOW QUALITY PROTEIN: probable crossover junction endonuclease EME2 [K10883]
* FANCA (112646845): Fanconi anemia group A protein isoform X2 [K10888]
* FANCB (112653095): Fanconi anemia group B protein [K10889]
* FANCC (112644606): Fanconi anemia group C protein isoform X3 [K10890]
* FANCD2 (112661907): Fanconi anemia group D2 protein isoform X1 [K10891]
* FANCE (112641465): Fanconi anemia group E protein isoform X1 [K10892]
* FANCF (112667762): Fanconi anemia group F protein [K10893]
* FANCG (112649656): Fanconi anemia group G protein [K10894]
* FANCI (112654135): Fanconi anemia group I protein isoform X1 [K10895]
* FANCM (112657593): Fanconi anemia group M protein [K10896]
* PALB2 (112640232): partner and localizer of BRCA2 isoform X1 [K10897]
* FAAP24 (112645580): Fanconi anemia core complex-associated protein 24 isoform X4 [K10898]
* BLM (112653325): Bloom syndrome protein isoform X1 [K10901; EC 5.6.2.4]
* ATRIP (112665744): ATR-interacting protein isoform X1 [K10905]
* RMI1 (112644641): recQ-mediated genome instability protein 1 isoform X2 [K10990]
* FAAP100 (112672929): Fanconi anemia core complex-associated protein 100 isoform X1 [K10993]
* TELO2 (112640575): telomere length regulation protein TEL2 homolog isoform X1 [K11137]
* CENPS (112662589): centromere protein S isoform X1 [K11511]
* USP1 (112647143): ubiquitin carboxyl-terminal hydrolase 1 isoform X1 [K11832; EC 3.4.19.12]
* UBE2T (112667057): ubiquitin-conjugating enzyme E2 T [K13960; EC 2.3.2.23]
* SLX1A (112640044): structure-specific endonuclease subunit SLX1 isoform X1 [K15078; EC 3.6.1.-]
* CENPX (112672958): centromere protein X isoform X2 [K15360]
* WDR48 (112668743): WD repeat-containing protein 48 [K15361]
* BRIP1 (112655507): Fanconi anemia group J protein isoform X1 [K15362; EC 5.6.2.3]
* FAN1 (112653503): fanconi-associated nuclease 1 isoform X1 [K15363; EC 3.1.21.-, 3.1.4.1]
* RMI2 (112640369): recQ-mediated genome instability protein 2 [K15365]
* POLN (112653329): DNA polymerase nu isoform X1 [K16618; EC 2.7.7.7]
